beta-Alanine metabolism in Acinetobacter baumannii strain 1096997.4
Subsystem of iCN718 strain model 1096997.4, a genome-scale metabolic model of Acinetobacter baumannii strain 1096997.4. It holds 5 reactions and 7 genes.

- Beta-Aminopropion aldehyde + H2O + NAD+ → Beta-Alanine + 2 H+ + NADH in the cytosol. Beta-Aminopropion aldehyde NAD+ oxidoreductase, encoded by ABAYE1028 or ABAYE1460 or ABAYE2333 or ABAYE2837.
- Beta-Alanine + Pyruvate ⇌ L-Alanine + Malonate semialdehyde in the cytosol. B alanine pyruvate aminotransferase (EC 2.6.1.18), encoded by ABAYE1295.
- 2-Oxoglutarate + Beta-Alanine ⇌ L-Glutamate + All-trans-Octaprenyl diphosphate in the cytosol. ALAB, no gene assigned.
- L-Aspartate + H+ → Beta-Alanine + CO2 in the cytosol. Aspartate 1-decarboxylase (EC 4.1.1.11, 4.1.1.15), encoded by ABAYE2984.
- 1 3 Diaminopropane + O2 ⇌ 3 Aminopropanal + Hydrogen peroxide + Ammonium in the cytosol. CAO, encoded by tynA.